Xenobiotics metabolism in Homo sapiens
Subsystem of Generic genome-scale metabolic model of Homo sapiens (QuantitativeBiology/ai-hackathon-humangem), a genome-scale metabolic model of Homo sapiens. It holds 155 reactions and 106 genes.

1. Unspecific Monooxygenase, EC 1.14.14.1
   benzo[a]pyrene + H+ + NADPH + O2 → H2O + NADP+ + Benzo[A]Pyrene-2,3-Oxide  (cytosol)

2. Microsomal Epoxide Hydrolase, EC 3.3.2.9
   H2O + Benzo[A]Pyrene-2,3-Oxide → Benzo[A]Pyrene-2,3-Diol  (cytosol)
   Genes: EPHX2

3. Unspecific Monooxygenase, EC 1.14.14.1
   benzo[a]pyrene + H+ + NADPH + O2 → H2O + NADP+ + Benzo[A]Pyrene-2,3-Oxide  (endoplasmic reticulum)
   Genes: CYP3A43 or CYP2D6 or CYP3A5 or CYP2C18 or CYP2E1 or CYP2J2 or CYP1B1 or CYP2C9 or CYP2C8 or CYP1A1 or CYP1A2 or CYP4B1 or CYP3A4 or CYP3A7 or CYP2S1 or CYP4F11 or CYP4Z1 or CYP4F12 or CYP4F8 or CYP2B6 or CYP2F1 or CYP2A13 or CYP2A7 or CYP2A6

4. Microsomal Epoxide Hydrolase, EC 3.3.2.9
   H2O + Benzo[A]Pyrene-2,3-Oxide → Benzo[A]Pyrene-2,3-Diol  (endoplasmic reticulum)
   Genes: EPHX1

5. Microsomal Epoxide Hydrolase, EC 3.3.2.9
   H2O + Benzo[A]Pyrene-2,3-Oxide → Benzo[A]Pyrene-2,3-Diol  (peroxisome)
   Genes: EPHX2

6. Microsomal Epoxide Hydrolase, EC 3.3.2.9
   benzo[a]pyrene-4,5-oxide + H2O → 2 H+ + Benzo[A]Pyrene-4,5-Diol  (endoplasmic reticulum)
   Genes: EPHX1

7. Microsomal Epoxide Hydrolase, EC 3.3.2.9
   benzo[a]pyrene-4,5-oxide + H2O → 2 H+ + Benzo[A]Pyrene-4,5-Diol  (peroxisome)
   Genes: EPHX2

8. Microsomal Epoxide Hydrolase, EC 3.3.2.9
   benzo[a]pyrene-9,10-oxide + H2O → 2 H+ + Benzo[A]Pyrene-9,10-Diol  (endoplasmic reticulum)
   Genes: EPHX1

9. Microsomal Epoxide Hydrolase, EC 3.3.2.9
   benzo[a]pyrene-9,10-oxide + H2O → 2 H+ + Benzo[A]Pyrene-9,10-Diol  (peroxisome)
   Genes: EPHX2

10. Unspecific Monooxygenase, EC 1.14.14.1
   7,12-dimethylbenz[a]anthracene + H+ + NADPH + O2 → H2O + NADP+ + 7,12-dimethylbenz[a]anthracene 3,4-oxide  (cytosol)
   Genes: CYP1B1

11. Microsomal Epoxide Hydrolase, EC 3.3.2.9
   H2O + 7,12-dimethylbenz[a]anthracene 3,4-oxide → trans-3,4-dihydro-3,4-dihydroxy-7,12-dimethylbenz[a]anthracene  (cytosol)
   Genes: EPHX1 or EPHX2

12. Unspecific Monooxygenase, EC 1.14.14.1
   H+ + NADPH + O2 + trans-3,4-dihydro-3,4-dihydroxy-7,12-dimethylbenz[a]anthracene → H2O + NADP+ + (1aalpha,2beta,3alpha,11calpha)-1a,2,3,11c-tetrahydro-6,11-dimethylbenzo[6,7]phenanthro[3,4-b]oxirene-2,3-diol  (cytosol)
   Genes: CYP1B1 or CYP1A1
   Evidence: PMID 8555413, 8674051

13. Unspecific Monooxygenase, EC 1.14.14.1
   7,12-dimethylbenz[a]anthracene + H+ + NADPH + O2 → H2O + NADP+ + 7,12-dimethylbenz[a]anthracene 3,4-oxide  (endoplasmic reticulum)
   Genes: CYP3A43 or CYP2D6 or CYP3A5 or CYP2C18 or CYP2E1 or CYP2J2 or CYP1B1 or CYP2C9 or CYP2C8 or CYP1A1 or CYP1A2 or CYP4B1 or CYP3A4 or CYP3A7 or CYP2S1 or CYP4F11 or CYP4F12 or CYP4F8 or CYP2B6 or CYP2F1 or CYP2A13 or CYP2A7 or CYP2A6

14. Microsomal Epoxide Hydrolase, EC 3.3.2.9
   H2O + 7,12-dimethylbenz[a]anthracene 3,4-oxide → trans-3,4-dihydro-3,4-dihydroxy-7,12-dimethylbenz[a]anthracene  (endoplasmic reticulum)
   Genes: EPHX1

15. Unspecific Monooxygenase, EC 1.14.14.1
   H+ + NADPH + O2 + trans-3,4-dihydro-3,4-dihydroxy-7,12-dimethylbenz[a]anthracene → H2O + NADP+ + (1aalpha,2beta,3alpha,11calpha)-1a,2,3,11c-tetrahydro-6,11-dimethylbenzo[6,7]phenanthro[3,4-b]oxirene-2,3-diol  (endoplasmic reticulum)
   Genes: CYP3A43 or CYP2D6 or CYP3A5 or CYP2E1 or CYP2J2 or CYP1B1 or CYP2C9 or CYP2C8 or CYP1A1 or CYP1A2 or CYP4B1 or CYP3A4 or CYP3A7 or CYP2S1 or CYP4F11 or CYP4Z1 or CYP4F12 or CYP4F8 or CYP2B6 or CYP2F1 or CYP2A13 or CYP2A7 or CYP2A6

16. Microsomal Epoxide Hydrolase, EC 3.3.2.9
   H2O + 7,12-dimethylbenz[a]anthracene 3,4-oxide → trans-3,4-dihydro-3,4-dihydroxy-7,12-dimethylbenz[a]anthracene  (peroxisome)
   Genes: EPHX2

17. Unspecific Monooxygenase, EC 1.14.14.1
   H+ + NADPH + O2 + Dibenzo[A,L]Pyrene → H2O + NADP+ + Dibenzo[A,L]Pyrene-11,12-Epoxide  (cytosol)

18. Microsomal Epoxide Hydrolase, EC 3.3.2.9
   H2O + Dibenzo[A,L]Pyrene-11,12-Epoxide → Dibenzo[A,L]Pyrene-11,12-Diol  (cytosol)
   Genes: EPHX2

19. Unspecific Monooxygenase, EC 1.14.14.1
   NADPH + O2 + Dibenzo[A,L]Pyrene-11,12-Diol → H+ + H2O + NADP+ + Dibenzo[A,L]Pyrene-11,12-Diol-13,14-Epoxide  (cytosol)

20. Unspecific Monooxygenase, EC 1.14.14.1
   H+ + NADPH + O2 + Dibenzo[A,L]Pyrene → H2O + NADP+ + Dibenzo[A,L]Pyrene-11,12-Epoxide  (endoplasmic reticulum)
   Genes: CYP3A43 or CYP2D6 or CYP3A5 or CYP2C18 or CYP2E1 or CYP2J2 or CYP1B1 or CYP2C9 or CYP2C8 or CYP1A1 or CYP1A2 or CYP4B1 or CYP3A4 or CYP3A7 or CYP2S1 or CYP4F11 or CYP4Z1 or CYP4F12 or CYP4F8 or CYP2B6 or CYP2F1 or CYP2A13 or CYP2A7 or CYP2A6

21. Microsomal Epoxide Hydrolase, EC 3.3.2.9
   H2O + Dibenzo[A,L]Pyrene-11,12-Epoxide → Dibenzo[A,L]Pyrene-11,12-Diol  (endoplasmic reticulum)
   Genes: EPHX1

22. Unspecific Monooxygenase, EC 1.14.14.1
   NADPH + O2 + Dibenzo[A,L]Pyrene-11,12-Diol → H+ + H2O + NADP+ + Dibenzo[A,L]Pyrene-11,12-Diol-13,14-Epoxide  (endoplasmic reticulum)
   Genes: CYP3A43 or CYP2D6 or CYP3A5 or CYP2C18 or CYP2E1 or CYP2J2 or CYP1B1 or CYP2C9 or CYP2C8 or CYP1A1 or CYP1A2 or CYP4B1 or CYP3A4 or CYP3A7 or CYP2S1 or CYP4F11 or CYP4Z1 or CYP4F12 or CYP4F8 or CYP2B6 or CYP2F1 or CYP2A13 or CYP2A7 or CYP2A6

23. Microsomal Epoxide Hydrolase, EC 3.3.2.9
   H2O + Dibenzo[A,L]Pyrene-11,12-Epoxide → Dibenzo[A,L]Pyrene-11,12-Diol  (peroxisome)
   Genes: EPHX2

24. chloride:hydrogen-peroxide oxidoreductase (hypochlorite-forming), EC 1.11.1.7
   H2O + hypochlorite ⇌ chloride + H+ + H2O2  (cytosol)
   Genes: PRDX6 or EPX or LPO
   Evidence: PMID 10753880

25. peroxidase (hypochlorite), EC 1.11.1.7
   H+ + hypochlorite + nitrite ⇌ H2O + nitryl-chloride  (cytosol)
   Genes: EPX or PXDN or LPO
   Evidence: PMID 9450756

26. Benzpyrene, NADPH:oxygen oxidoreductase (RH-hydroxylating or -epoxidizing), EC 1.14.14.1
   benzo[a]pyrene + H+ + NADPH + O2 → benzo[a]pyrene-9,10-oxide + H2O + NADP+  (cytosol)
   Genes: CYP3A43 or CYP3A5 or CYP2C18 or CYP1B1 or CYP2C9 or CYP2C8 or CYP1A1 or CYP3A4 or CYP3A7 or CYP2C19

27. Microsomal Epoxide Hydrolase, EC 3.3.2.9
   benzo[a]pyrene-9,10-oxide + H2O → 2 H+ + Benzo[A]Pyrene-9,10-Diol  (cytosol)
   Genes: EPHX2

28. benzo[a]pyrene-9,10-oxide to 9-hydroxybenzo[a]pyrene conversion
   benzo[a]pyrene-9,10-oxide → 9-hydroxybenzo[a]pyrene  (cytosol)

29. cytochrome P450 (9-hydroxybenzo[a]pyrene), EC 1.14.14.1
   9-hydroxybenzo[a]pyrene + H+ + NADPH + O2 → 9-hydroxybenzo[a]pyrene-4,5-oxide + H2O + NADP+  (cytosol)
   Genes: CYP3A43 or CYP3A5 or CYP2C18 or CYP1B1 or CYP2C9 or CYP2C8 or CYP1A1 or CYP3A4 or CYP3A7 or CYP2C19

30. Benzpyrene,NADPH:oxygen oxidoreductase (RH-hydroxylating or -epoxidizing), EC 1.14.14.1
   benzo[a]pyrene + H+ + NADPH + O2 → benzo[a]pyrene-7,8-oxide + H2O + NADP+  (cytosol)
   Genes: CYP3A43 or CYP3A5 or CYP2C18 or CYP1B1 or CYP2C9 or CYP2C8 or CYP1A1 or CYP3A4 or CYP3A7 or CYP2C19

31. benzo[a]pyrene-7,8-oxide hydrolase, EC 3.3.2.9
   benzo[a]pyrene-7,8-oxide + H2O ⇌ benzo[a]pyrene-7,8-diol  (cytosol)
   Genes: EPHX1

32. 7,8-dihydro-7-hydroxy-8-S-glutathionyl-benzo[a]pyrene hydrolase, EC 2.5.1.18
   benzo[a]pyrene-7,8-diol + GSH + H+ → 7,8-dihydro-7-hydroxy-8-S-glutathionyl-benzo[a]pyrene + H2O  (cytosol)
   Genes: MGST1 or GSTO2 or GSTP1 or MGST2 or GSTM1 or GSTM5 or GSTM3 or MGST3 or GSTO1 or GSTM4 or GSTA4 or GSTA3 or GSTA5 or GSTK1 or GSTM2 or GSTA1 or GSTA2

33. cytochrome P450 (benzo[a]pyrene-7,8-diol), EC 1.14.14.1
   benzo[a]pyrene-7,8-diol + H+ + NADPH + O2 → benzo[a]pyrene-7,8-dihydrodiol-9,10-oxide + H2O + NADP+  (cytosol)
   Genes: CYP3A43 or CYP3A5 or CYP2C18 or CYP1B1 or CYP2C9 or CYP2C8 or CYP1A1 or CYP3A4 or CYP3A7 or CYP2C19

34. benzpyrene,NADPH:oxygen oxidoreductase (RH-hydroxylating or -epoxidizing), EC 1.14.14.1
   benzo[a]pyrene + H+ + NADPH + O2 → benzo[a]pyrene-4,5-oxide + H2O + NADP+  (cytosol)
   Genes: CYP3A43 or CYP3A5 or CYP2C18 or CYP1B1 or CYP2C9 or CYP2C8 or CYP1A1 or CYP3A4 or CYP3A7 or CYP2C19

35. Microsomal Epoxide Hydrolase, EC 3.3.2.9
   benzo[a]pyrene-4,5-oxide + H2O → 2 H+ + Benzo[A]Pyrene-4,5-Diol  (cytosol)
   Genes: EPHX2

36. glutathione transferase, EC 2.5.1.18
   4,5-dihydro-4-hydroxy-5-S-glutathionyl-benzo[a]pyrene ⇌ benzo[a]pyrene-4,5-oxide + GSH + H+  (cytosol)
   Genes: MGST1 or GSTO2 or GSTP1 or MGST2 or GSTM1 or GSTM5 or GSTM3 or MGST3 or GSTO1 or GSTM4 or GSTA4 or GSTA3 or GSTA5 or GSTK1 or GSTM2 or GSTA1 or GSTA2

37. glutathione transferase, EC 2.5.1.18
   (1R,2S)-naphthalene 1,2-oxide + GSH → (1R)-hydroxy-(2R)-glutathionyl-1,2-dihydronaphthalene + H+  (cytosol)
   Genes: MGST1 or GSTO2 or GSTP1 or MGST2 or GSTM1 or GSTM5 or GSTM3 or MGST3 or GSTO1 or GSTM4 or GSTA4 or GSTA3 or GSTA5 or GSTK1 or GSTM2 or GSTA1 or GSTA2

38. glutathione transferase, EC 2.5.1.18
   (1S,2R)-naphthalene 1,2-oxide + GSH → (1S)-hydroxy-(2S)-glutathionyl-1,2-dihydronaphthalene + H+  (cytosol)
   Genes: MGST1 or GSTO2 or GSTP1 or MGST2 or GSTM1 or GSTM5 or GSTM3 or MGST3 or GSTO1 or GSTM4 or GSTA4 or GSTA3 or GSTA5 or GSTK1 or GSTM2 or GSTA1 or GSTA2

39. glutathione-S-transferase, EC 2.5.1.18
   aflatoxin B1-exo-8,9-epoxide + GSH + H+ → aflatoxin B1-exo-8,9-epoxide-GSH  (cytosol)
   Genes: MGST1 or GSTO2 or GSTP1 or MGST2 or GSTM1 or GSTM5 or GSTM3 or MGST3 or GSTO1 or GSTM4 or GSTA4 or GSTA3 or GSTA5 or GSTK1 or GSTM2 or GSTA1 or GSTA2

40. trichloroethene:glutathione S-(1,2-dichlorovinyl)transferase, EC 2.5.1.18
   GSH + trichloroethene → chloride + H+ + S-(1,2-dichlorovinyl)glutathione  (cytosol)
   Genes: MGST1 or GSTO2 or GSTP1 or MGST2 or GSTM1 or GSTM5 or GSTM3 or MGST3 or GSTO1 or GSTM4 or GSTA4 or GSTA3 or GSTA5 or GSTK1 or GSTM2 or GSTA1 or GSTA2

41. glutathione transferase (bromobenzene-3,4-oxide), EC 2.5.1.18
   bromobenzene-3,4-oxide + GSH + H+ → 3,4-dihydro-3-hydroxy-4-S-glutathionyl bromobenzene  (cytosol)
   Genes: MGST1 or GSTO2 or GSTP1 or MGST2 or GSTM1 or GSTM5 or GSTM3 or MGST3 or GSTO1 or GSTM4 or GSTA4 or GSTA3 or GSTA5 or GSTK1 or GSTM2 or GSTA1 or GSTA2

42. glutathione transferase (bromobenzene-2,3-oxide), EC 2.5.1.18
   bromobenzene-2,3-oxide + GSH + H+ → 2,3-dihydro-2-S-glutathionyl-3-hydroxy bromobenzene  (cytosol)
   Genes: MGST1 or GSTO2 or GSTP1 or MGST2 or GSTM1 or GSTM5 or GSTM3 or MGST3 or GSTO1 or GSTM4 or GSTA4 or GSTA3 or GSTA5 or GSTK1 or GSTM2 or GSTA1 or GSTA2

43. glutathione transferase, EC 2.5.1.18
   1-nitronaphthalene-5,6-oxide + GSH + H+ → 1-nitro-5-hydroxy-6-glutathionyl-5,6-dihydronaphthalene  (cytosol)
   Genes: MGST1 or GSTO2 or GSTP1 or MGST2 or GSTM1 or GSTM5 or GSTM3 or MGST3 or GSTO1 or GSTM4 or GSTA4 or GSTA3 or GSTA5 or GSTK1 or GSTM2 or GSTA1 or GSTA2

44. glutathione transferase, EC 2.5.1.18
   1-nitronaphthalene-5,6-oxide + GSH + H+ → 1-nitro-5-glutathionyl-6-hydroxy-5,6-dihydronaphthalene  (cytosol)
   Genes: MGST1 or GSTO2 or GSTP1 or MGST2 or GSTM1 or GSTM5 or GSTM3 or MGST3 or GSTO1 or GSTM4 or GSTA4 or GSTA3 or GSTA5 or GSTK1 or GSTM2 or GSTA1 or GSTA2

45. glutathione transferase, EC 2.5.1.18
   1-nitronaphthalene-7,8-oxide + GSH + H+ → 1-nitro-7-hydroxy-8-glutathionyl-7,8-dihydronaphthalene  (cytosol)
   Genes: MGST1 or GSTO2 or GSTP1 or MGST2 or GSTM1 or GSTM5 or GSTM3 or MGST3 or GSTO1 or GSTM4 or GSTA4 or GSTA3 or GSTA5 or GSTK1 or GSTM2 or GSTA1 or GSTA2

46. glutathione transferase, EC 2.5.1.18
   1-nitronaphthalene-7,8-oxide + GSH + H+ → 1-nitro-7-glutathionyl-8-hydroxy-7,8-dihydronaphthalene  (cytosol)
   Genes: MGST1 or GSTO2 or GSTP1 or MGST2 or GSTM1 or GSTM5 or GSTM3 or MGST3 or GSTO1 or GSTM4 or GSTA4 or GSTA3 or GSTA5 or GSTK1 or GSTM2 or GSTA1 or GSTA2

47. glutathione transferase (2,2-dichloroacetaldehyde), EC 2.5.1.18
   2,2-dichloroacetaldehyde + GSH + H+ → S-(2,2-dichloro-1-hydroxy)ethyl glutathione  (cytosol)
   Genes: MGST1 or GSTO2 or GSTP1 or MGST2 or GSTM1 or GSTM5 or GSTM3 or MGST3 or GSTO1 or GSTM4 or GSTA4 or GSTA3 or GSTA5 or GSTK1 or GSTM2 or GSTA1 or GSTA2

48. glutathione transferase, EC 2.5.1.18
   1,1-dichloroethylene epoxide + GSH → 2-(S-glutathionyl)acetyl chloride + chloride + H+  (cytosol)
   Genes: MGST1 or GSTO2 or GSTP1 or MGST2 or GSTM1 or GSTM5 or GSTM3 or MGST3 or GSTO1 or GSTM4 or GSTA4 or GSTA3 or GSTA5 or GSTK1 or GSTM2 or GSTA1 or GSTA2

49. glutathione transferase, EC 2.5.1.18
   2-(S-glutathionyl)acetyl chloride + GSH → 2-(S-glutathionyl)acetyl glutathione + chloride + H+  (cytosol)
   Genes: MGST1 or GSTO2 or GSTP1 or MGST2 or GSTM1 or GSTM5 or GSTM3 or MGST3 or GSTO1 or GSTM4 or GSTA4 or GSTA3 or GSTA5 or GSTK1 or GSTM2 or GSTA1 or GSTA2

50. 2-(S-glutathionyl)acetyl glutathione hydrolysis
   2-(S-glutathionyl)acetyl glutathione + H2O → 2-S-glutathionyl acetate + GSH  (cytosol)

51. chloroacetyl-chloride:glutathione S-chloroacetyltransferase, EC 2.5.1.18
   chloroacetyl chloride + GSH → chloride + H+ + S-(2-chloroacetyl)glutathione  (cytosol)
   Genes: MGST1 or GSTO2 or GSTP1 or MGST2 or GSTM1 or GSTM5 or GSTM3 or MGST3 or GSTO1 or GSTM4 or GSTA4 or GSTA3 or GSTA5 or GSTK1 or GSTM2 or GSTA1 or GSTA2

52. 2-bromoacetaldehyde:glutathione S-(formylmethyl)transferase, EC 2.5.1.18
   2-bromoacetaldehyde + GSH → 2 H+ + bromide + S-(formylmethyl)glutathione  (cytosol)
   Genes: MGST1 or GSTO2 or GSTP1 or MGST2 or GSTM1 or GSTM5 or GSTM3 or MGST3 or GSTO1 or GSTM4 or GSTA4 or GSTA3 or GSTA5 or GSTK1 or GSTM2 or GSTA1 or GSTA2

53. S-(formylmethyl)glutathione to S-(2-hydroxyethyl)glutathione conversion
   3 H+ + S-(formylmethyl)glutathione → S-(2-hydroxyethyl)glutathione  (cytosol)

54. 1,2-dibromoethane:glutathione ethylenetransferase (episulfonium-forming), EC 2.5.1.18
   1,2-dibromoethane + GSH → glutathione episulfonium ion + 2 H+ + 2 bromide  (cytosol)
   Genes: MGST1 or GSTO2 or GSTP1 or MGST2 or GSTT2B or GSTM1 or GSTM5 or GSTM3 or MGST3 or GSTO1 or GSTM4 or GSTA4 or GSTA3 or GSTA5 or GSTK1 or GSTM2 or GSTA1 or GSTA2

55. glutathione episulfonium ion hydrolysis
   glutathione episulfonium ion + H2O → S-(2-hydroxyethyl)glutathione  (cytosol)

56. 2-(S-glutathionyl)acetyl chloride hydrolysis
   2-(S-glutathionyl)acetyl chloride + H2O → 2-S-glutathionyl acetate + chloride + H+  (cytosol)

57. naphthalene, NADPH:oxygen oxidoreductase (RH-hydroxylating or -epoxidizing), EC 1.14.14.1
   H+ + NADPH + naphthalene + O2 → (1R,2S)-naphthalene 1,2-oxide + H2O + NADP+  (cytosol)
   Genes: CYP3A43 or CYP3A5 or CYP2C18 or CYP1B1 or CYP2C9 or CYP2C8 or CYP1A1 or CYP3A4 or CYP3A7 or CYP2C19

58. (1R,2S)-naphthalene 1,2-oxide hydrolase, EC 3.3.2.9
   (1R,2S)-naphthalene 1,2-oxide + H2O → 1,2-dihydronaphthalene-1,2-diol  (cytosol)
   Genes: EPHX1

59. 1,2-Dihydronaphthalene-1,2-diol dehydrogenase, EC 1.3.1.20
   1,2-dihydronaphthalene-1,2-diol + NADP+ → H+ + NADPH + naphthalene-1,2-diol  (cytosol)
   Genes: DHDH or AKR1C2 or AKR1C1 or AKR1C3 or AKR1C4

60. naphthalene-1,2-diol to 1,2-naphthoquinone conversion
   naphthalene-1,2-diol → 1,2-naphthoquinone + 2 H+  (cytosol)

61. 1,2-dihydronaphthalene-1,2-diol hydroxylation
   1,2-dihydronaphthalene-1,2-diol + H+ + NADPH + O2 → 1,2-dihydroxy-3,4-epoxy-1,2,3,4-tetrahydronaphthalene + H2O + NADP+  (cytosol)

62. (1R,2S)-naphthalene 1,2-oxide to 1-naphthol conversion
   (1R,2S)-naphthalene 1,2-oxide → 1-naphthol  (cytosol)

63. 1-naphthol hydroxylation
   1-naphthol + H+ + NADPH + O2 → 1,4-dihydroxynaphthalene + H2O + NADP+  (cytosol)

64. 1,4-dihydroxynaphthalene to 1,4-naphthoquinone conversion
   1,4-dihydroxynaphthalene → 1,4-naphthoquinone + 2 H+  (cytosol)

65. (1R,2S)-naphthalene 1,2-oxide to 2-naphthol conversion
   (1R,2S)-naphthalene 1,2-oxide → 2-naphthol  (cytosol)

66. beta-Naphthol, NADPH:oxygen oxidoreductase (RH-hydroxylating or -epoxidizing)
   2-naphthol + H+ + NADPH + O2 → H2O + NADP+ + naphthalene-1,2-diol  (cytosol)

67. Naphthalene, NADPH:oxygen oxidoreductase (RH-hydroxylating or -epoxidizing), EC 1.14.14.1
   H+ + NADPH + naphthalene + O2 → (1S,2R)-naphthalene 1,2-oxide + H2O + NADP+  (cytosol)
   Genes: CYP3A43 or CYP3A5 or CYP2C18 or CYP1B1 or CYP2C9 or CYP2C8 or CYP1A1 or CYP3A4 or CYP3A7 or CYP2C19

68. (1S,2R)-naphthalene 1,2-oxide hydrolase, EC 3.3.2.9
   (1S,2R)-naphthalene 1,2-oxide + H2O → 1,2-dihydronaphthalene-1,2-diol  (cytosol)
   Genes: EPHX1

69. (1S,2R)-naphthalene 1,2-oxide to 1-naphthol conversion
   (1S,2R)-naphthalene 1,2-oxide → 1-naphthol  (cytosol)

70. (1S,2R)-naphthalene 1,2-oxide to 2-naphthol conversion
   (1S,2R)-naphthalene 1,2-oxide → 2-naphthol  (cytosol)

71. unspecific monooxygenase (aflatoxin B1), EC 1.14.14.1
   aflatoxin B1 + H+ + NADPH + O2 → aflatoxin Q1 + H2O + NADP+  (cytosol)
   Genes: CYP3A43 or CYP3A5 or CYP2C18 or CYP1B1 or CYP2C9 or CYP2C8 or CYP1A1 or CYP3A4 or CYP3A7 or CYP2C19

72. cytochrome P450 (aflatoxin B1), EC 1.14.14.1
   aflatoxin B1 + H+ + NADPH + O2 → aflatoxin M1 + H2O + NADP+  (cytosol)
   Genes: CYP1A2

73. unspecific monooxygenase (aflatoxin M1), EC 1.14.14.1
   aflatoxin M1 + H+ + NADPH + O2 ⇌ aflatoxin M1-8,9-epoxide + H2O + NADP+  (cytosol)
   Genes: CYP3A43 or CYP3A5 or CYP1B1 or CYP2C9 or CYP2C8 or CYP1A1 or CYP3A4 or CYP3A7 or CYP2C19

74. cytochrome P450 (aflatoxin B1), EC 1.14.14.1
   aflatoxin B1 + H+ + NADPH + O2 → aflatoxin B1-endo-8,9-epoxide + H2O + NADP+  (cytosol)
   Genes: CYP1A2

75. unspecific monooxygenase (aflatoxin B1), EC 1.14.14.1
   aflatoxin B1 + H+ + NADPH + O2 → aflatoxin B1-exo-8,9-epoxide + H2O + NADP+  (cytosol)
   Genes: CYP3A43 or CYP3A5 or CYP1B1 or CYP2C9 or CYP2C8 or CYP1A1 or CYP3A4 or CYP3A7 or CYP2C19

76. epoxide hydrolase, EC 3.3.2.9
   aflatoxin B1-exo-8,9-epoxide + H2O → aflatoxin B1 diol  (cytosol)
   Genes: EPHX1

77. aflatoxin B1 diol to aflatoxin B1 dialdehyde conversion
   aflatoxin B1 diol → aflatoxin B1 dialdehyde + H+  (cytosol)

78. D-arabinitol 4-dehydrogenase (aflatoxin B1 dialdehyde), EC 1.1.1.11
   aflatoxin B1 dialdehyde + 2 H+ → 1,2,3,4-tetrahydro-alpha,7-dihydroxy-beta-(hydroxymethyl)-9-methoxy-3,4-dioxocyclopenta[c][1]benzopyran-6-propanal  (cytosol)
   Genes: AKR7A2 or AKR7A3

79. D-arabinitol 4-dehydrogenase, EC 1.1.1.11
   1,2,3,4-tetrahydro-alpha,7-dihydroxy-beta-(hydroxymethyl)-9-methoxy-3,4-dioxocyclopenta[c][1]benzopyran-6-propanal + 3 H+ → 6-[2,3-dihydroxy-1-(hydroxymethyl)propyl]-1,2-dihydro-7-hydroxy-9-methoxy-cyclopenta[c][1]benzopyran-3,4-dione  (cytosol)
   Genes: AKR7A2 or AKR7A3

80. D-arabinitol 4-dehydrogenase (aflatoxin B1 dialdehyde), EC 1.1.1.11
   aflatoxin B1 dialdehyde + 2 H+ → alpha-(1,2-dihydroxyethyl)-1,2,3,4-tetrahydro-7-hydroxy-9-methoxy-3,4-dioxocyclopenta[c][1]benzopyran-6-acetaldehyde  (cytosol)
   Genes: AKR7A2 or AKR7A3

81. D-arabinitol 4-dehydrogenase, EC 1.1.1.11
   alpha-(1,2-dihydroxyethyl)-1,2,3,4-tetrahydro-7-hydroxy-9-methoxy-3,4-dioxocyclopenta[c][1]benzopyran-6-acetaldehyde + 3 H+ → 6-[2,3-dihydroxy-1-(hydroxymethyl)propyl]-1,2-dihydro-7-hydroxy-9-methoxy-cyclopenta[c][1]benzopyran-3,4-dione  (cytosol)
   Genes: AKR7A2 or AKR7A3

82. trichloroethene, NADPH:oxygen oxidoreductase (RH-hydroxylating or -epoxidizing), EC 1.14.14.1
   H+ + NADPH + O2 + trichloroethene → H2O + NADP+ + TAG epoxide  (cytosol)
   Genes: CYP3A43 or CYP3A5 or CYP2C18 or CYP1B1 or CYP2C9 or CYP2C8 or CYP1A1 or CYP3A4 or CYP3A7 or CYP2C19

83. TAG epoxide to dichloroacetyl chloride conversion
   TAG epoxide → dichloroacetyl chloride  (cytosol)

84. dichloroacetyl chloride hydroxylation
   dichloroacetyl chloride + 2 NADPH + O2 → chloride + dichloroacetate + H2O + 2 NADP+  (cytosol)

85. trichloroethene, NADPH:oxygen oxidoreductase (RH-hydroxylating or -epoxidizing), EC 1.14.14.1
   H+ + NADPH + O2 + trichloroethene → chloral + H2O + NADP+  (cytosol)
   Genes: CYP3A43 or CYP3A5 or CYP2C18 or CYP1B1 or CYP2C9 or CYP2C8 or CYP1A1 or CYP3A4 or CYP3A7 or CYP2C19

86. chloral hydrolysis
   chloral + H2O → chloral hydrate  (cytosol)

87. Chloral:NAD(P)+ oxidoreductase, EC 1.2.1.5
   chloral hydrate + NAD+ → 2 H+ + NADH + trichloroacetate  (cytosol)
   Genes: ALDH3B1 or ALDH3A1 or ALDH3B2 or ALDH1A3

88. trichloroacetate reduction
   NADPH + trichloroacetate → chloride + dichloroacetate + NADP+  (cytosol)

89. trichloroethanol:NAD+ oxidoreductase, EC 1.1.1.1
   chloral hydrate + H+ + NADH → H2O + NAD+ + trichloroethanol  (cytosol)
   Genes: ADH6 or ADH1A or ADH7 or ADH5 or ADH4 or ADH1C

90. trichloroethanol, NADPH:oxygen oxidoreductase (RH-hydroxylating or -epoxidizing), EC 1.14.14.1
   H+ + 2 NADPH + 2 O2 + trichloroethanol → 3 H2O + 2 NADP+ + trichloroacetate  (cytosol)
   Genes: CYP3A43 or CYP3A5 or CYP2C18 or CYP1B1 or CYP2C9 or CYP2C8 or CYP1A1 or CYP3A4 or CYP3A7 or CYP2C19

91. UDP-glucuronate beta-D-glucuronosyltransferase, EC 2.4.1.17
   trichloroethanol + UDP-glucuronate → H+ + trichloroethanol glucuronide + UDP  (cytosol)
   Genes: UGT2B10 or UGT2A3 or UGT2B28 or UGT3A1 or UGT2B4 or UGT1A6 or UGT3A2 or UGT2B7 or UGT2A1 or UGT2B15 or UGT2B17 or UGT2B11 or UGT1A5 or UGT1A9 or UGT1A1 or UGT1A8 or UGT1A10 or UGT1A3 or UGT1A7 or UGT1A4

92. bromobenzene, NADPH:oxygen oxidoreductase (RH-hydroxylating or -epoxidizing), EC 1.14.14.1
   bromobenzene + H+ + NADPH + O2 → bromobenzene-3,4-oxide + H2O + NADP+  (cytosol)
   Genes: CYP3A43 or CYP3A5 or CYP2C18 or CYP1B1 or CYP2C9 or CYP2C8 or CYP1A1 or CYP3A4 or CYP3A7 or CYP2C19

93. bromobenzene-3,4-oxide hydrolase, EC 3.3.2.9
   bromobenzene-3,4-oxide + H2O → bromobenzene-3,4-dihydrodiol  (cytosol)
   Genes: EPHX1

94. bromobenzene-3,4-dihydrodiol to 4-bromocatechol conversion
   bromobenzene-3,4-dihydrodiol → 4-bromocatechol + 2 H+  (cytosol)

95. 4-bromocatechol to 4-bromo-3,5-cyclohexadiene-1,2-dione conversion
   4-bromocatechol → 4-bromo-3,5-cyclohexadiene-1,2-dione + 2 H+  (cytosol)

96. bromobenzene-3,4-oxide to 4-bromophenol conversion
   bromobenzene-3,4-oxide → 4-bromophenol  (cytosol)
   Evidence: PMID 6144485

97. 4-bromophenol, NADPH:oxygen oxidoreductase (RH-hydroxylating or -epoxidizing), EC 1.14.14.1
   4-bromophenol + H+ + NADPH + O2 → 4-bromophenol-2,3-epoxide + H2O + NADP+  (cytosol)
   Genes: CYP2E1

98. 4-bromophenol-2,3-epoxide to 4-bromocatechol conversion
   4-bromophenol-2,3-epoxide → 4-bromocatechol  (cytosol)
   Evidence: PMID 6145555

99. bromobenzene, NADPH:oxygen oxidoreductase (RH-hydroxylating or -epoxidizing), EC 1.14.14.1
   bromobenzene + H+ + NADPH + O2 ⇌ bromobenzene-2,3-oxide + H2O + NADP+  (cytosol)
   Genes: CYP3A43 or CYP3A5 or CYP2C18 or CYP1B1 or CYP2C9 or CYP2C8 or CYP1A1 or CYP3A4 or CYP3A7 or CYP2C19

100. 2-bromophenol to bromobenzene-2,3-oxide conversion
   2-bromophenol ⇌ bromobenzene-2,3-oxide  (cytosol)

101. bromobenzene-2,3-oxide hydrolase, EC 3.3.2.9
   bromobenzene-2,3-oxide + H2O → bromobenzene-2,3-dihydrodiol  (cytosol)
   Genes: EPHX1

102. unspecific monooxygenase (7,12-dimethylbenz[a]anthracene), EC 1.14.14.1
   7,12-dimethylbenz[a]anthracene + H+ + NADPH + O2 → 7-hydroxymethyl-12-methylbenz[a]anthracene + H2O + NADP+  (cytosol)
   Genes: CYP3A43 or CYP3A5 or CYP1B1 or CYP2C9 or CYP2C8 or CYP1A1 or CYP3A4 or CYP3A7 or CYP2C19

103. sulfotransferase, EC 2.8.2.14
   7-hydroxymethyl-12-methylbenz[a]anthracene + PAPS → 7-hydroxymethyl-12-methylbenz[a]anthracene sulfate + PAP  (cytosol)
   Genes: SULT2A1

104. unspecific monooxygenase (7,12-dimethylbenz[a]anthracene), EC 1.14.14.1
   7,12-dimethylbenz[a]anthracene + H+ + NADPH + O2 → 7,12-dimethylbenz[a]anthracene 5,6-oxide + H2O + NADP+  (cytosol)
   Genes: CYP3A43 or CYP3A5 or CYP2C18 or CYP1B1 or CYP2C9 or CYP2C8 or CYP1A1 or CYP3A4 or CYP3A7 or CYP2C19

105. microsomal epoxide hydrolase, EC 3.3.2.9
   7,12-dimethylbenz[a]anthracene 5,6-oxide + H2O → trans-5,6-dihydro-5,6-dihydroxy-7,12-dimethylbenz[a]anthracene  (cytosol)
   Genes: EPHX1

106. carbonyl reductase, EC 1.1.1.146, 1.1.1.184, 1.3.1.20
   4-(n-nitrosomethylamino)-1-(3-pyridyl)-1-butanone + H+ + NADPH → 4-(methylnitrosamino)-1-(3-pyridyl)-1-butanol + NADP+  (cytosol)
   Genes: DHDH or AKR1C2 or CBR1 or CBR3 or AKR1C1 or AKR1C3 or AKR1C4

107. cytochrome P450 (4-(methylnitrosamino)-1-(3-pyridyl)-1-butanol), EC 1.14.14.1
   4-(methylnitrosamino)-1-(3-pyridyl)-1-butanol + H+ + NADPH + O2 → 1-(methylnitrosoamino)-4-(3-pyridinyl)-1,4-butanediol + H2O + NADP+  (cytosol)
   Genes: CYP2A13

108. 1-(methylnitrosoamino)-4-(3... to 5-(3-pyridyl)-2-hydroxytetrahyd... conversion
   1-(methylnitrosoamino)-4-(3-pyridinyl)-1,4-butanediol → 5-(3-pyridyl)-2-hydroxytetrahydrofuran + N-nitrosomethanamine  (cytosol)

109. 5-(3-pyridyl)-2-hydroxytetrahydrofuran hydroxylation
   5-(3-pyridyl)-2-hydroxytetrahydrofuran + NADPH + O2 → gamma-hydroxy-3-pyridinebutanoate + H2O + NADP+  (cytosol)

110. cytochrome P450 (4-(methylnitrosamino)-1-(3-pyridyl)-1-butanol), EC 1.14.14.1
   4-(methylnitrosamino)-1-(3-pyridyl)-1-butanol + H+ + NADPH + O2 → alpha-[3-[(hydroxymethyl)nitrosoamino]propyl]-3-pyridinemethanol + H2O + NADP+  (cytosol)
   Genes: CYP2A13

111. alpha-[3-[(hydroxymethyl)nitros... to alpha-[3-(nitrosoamino)propyl]... conversion
   alpha-[3-[(hydroxymethyl)nitrosoamino]propyl]-3-pyridinemethanol → alpha-[3-(nitrosoamino)propyl]-3-pyridinemethanol + formaldehyde  (cytosol)

112. alpha-[3-(nitrosoamino)propyl]... to 1-(3-pyridinyl)-1,4-butanediol conversion
   alpha-[3-(nitrosoamino)propyl]-3-pyridinemethanol → 1-(3-pyridinyl)-1,4-butanediol + nitrogen  (cytosol)

113. 1-(3-pyridinyl)-1,4-butanediol hydroxylation
   1-(3-pyridinyl)-1,4-butanediol + NADPH + O2 → gamma-hydroxy-3-pyridinebutanoate + 2 H+ + H2O + NADP+  (cytosol)

114. glucuronosyltransferase (4-(methylnitrosamino)-1-(3-pyridyl)-1-butanol), EC 2.4.1.17
   4-(methylnitrosamino)-1-(3-pyridyl)-1-butanol + UDP-glucuronate → 4-(methylnitrosamino)-1-(3-pyridyl)-1-butanol glucuronide + UDP  (cytosol)
   Genes: UGT2B10 or UGT2A3 or UGT2B28 or UGT3A1 or UGT2B4 or UGT1A6 or UGT3A2 or UGT2B7 or UGT2A1 or UGT2B15 or UGT2B17 or UGT2B11 or UGT1A5 or UGT1A9 or UGT1A1 or UGT1A8 or UGT1A10 or UGT1A3 or UGT1A7 or UGT1A4

115. glucuronosyltransferase (4-(methylnitrosamino)-1-(3-pyridyl)-1-butanol), EC 2.4.1.17
   4-(methylnitrosamino)-1-(3-pyridyl)-1-butanol + UDP-glucuronate → NNAL-N-glucuronide + UDP  (cytosol)
   Genes: UGT2B10 or UGT2A3 or UGT2B28 or UGT3A1 or UGT2B4 or UGT1A6 or UGT3A2 or UGT2B7 or UGT2A1 or UGT2B15 or UGT2B17 or UGT2B11 or UGT1A5 or UGT1A9 or UGT1A1 or UGT1A8 or UGT1A10 or UGT1A3 or UGT1A7 or UGT1A4

116. 4-(methylnitrosamino)-1-(3-pyridyl)-1-butanol hydroxylation
   4-(methylnitrosamino)-1-(3-pyridyl)-1-butanol + H+ + NADPH + O2 → 4-(methylnitrosamino)-1-(3-pyridyl-N-oxide)-1-butanol + H2O + NADP+  (cytosol)

117. unspecific monooxygenase (4-(n-nitrosomethylamino)-1-(3-pyridyl)-1-butanone), EC 1.14.14.1
   4-(n-nitrosomethylamino)-1-(3-pyridyl)-1-butanone + H+ + NADPH + O2 → 4-[(hydroxymethyl)nitrosoamino]-1-(3-pyridinyl)-1-butanone + H2O + NADP+  (cytosol)
   Genes: CYP3A43 or CYP3A5 or CYP2C18 or CYP1B1 or CYP2C9 or CYP2C8 or CYP1A1 or CYP3A4 or CYP3A7 or CYP2C19

118. 4-[(hydroxymethyl)nitrosoamino]... to 4-(nitrosoamino)-1-(3... conversion
   4-[(hydroxymethyl)nitrosoamino]-1-(3-pyridinyl)-1-butanone → 4-(nitrosoamino)-1-(3-pyridinyl)-1-butanone + formaldehyde  (cytosol)

119. 4-(nitrosoamino)-1-(3... to 4-hydroxy-1-(3-pyridinyl)-1... conversion
   4-(nitrosoamino)-1-(3-pyridinyl)-1-butanone → 4-hydroxy-1-(3-pyridinyl)-1-butanone + nitrogen  (cytosol)

120. 4-hydroxy-1-(3-pyridinyl)-1-butanone hydroxylation
   4-hydroxy-1-(3-pyridinyl)-1-butanone + NADPH + O2 → 3-succinoylpyridine + H+ + H2O + NADP+  (cytosol)

121. unspecific monooxygenase (4-(n-nitrosomethylamino)-1-(3-pyridyl)-1-butanone), EC 1.14.14.1
   4-(n-nitrosomethylamino)-1-(3-pyridyl)-1-butanone + H+ + NADPH + O2 → 4-hydroxy-4-(methylnitrosoamino)-1-(3-pyridinyl)-1-butanone + H2O + NADP+  (cytosol)
   Genes: CYP2D6 or CYP2E1 or CYP2A13 or CYP2A7 or CYP2A6

122. 4-hydroxy-4-(methylnitrosoamino... to 4-oxo-1-(3-pyridyl)-1-butanone conversion
   4-hydroxy-4-(methylnitrosoamino)-1-(3-pyridinyl)-1-butanone → 4-oxo-1-(3-pyridyl)-1-butanone + N-nitrosomethanamine  (cytosol)

123. 4-oxo-1-(3-pyridyl)-1-butanone hydroxylation
   4-oxo-1-(3-pyridyl)-1-butanone + H+ + NADPH + O2 → 3-succinoylpyridine + H2O + NADP+  (cytosol)

124. 4-(n-nitrosomethylamino)-1-(3-pyridyl)-1-butanone hydroxylation
   4-(n-nitrosomethylamino)-1-(3-pyridyl)-1-butanone + H+ + NADPH + O2 → 4-(methylnitrosamino)-1-(1-oxido-3-pyridinyl)-1-butanone + H2O + NADP+  (cytosol)

125. cytochrome P450 (1-nitronaphthalene), EC 1.14.14.1
   1-nitronaphthalene + 2 H+ + NADPH + O2 → 1-nitronaphthalene-5,6-oxide + H2O + NADP+  (cytosol)
   Genes: CYP3A43 or CYP3A5 or CYP2C18 or CYP1B1 or CYP2C9 or CYP2C8 or CYP1A1 or CYP3A4 or CYP3A7 or CYP2C19

126. 1-nitronaphthalene-5,6-oxide hydrolase, EC 3.3.2.9
   1-nitronaphthalene-5,6-oxide + H2O → 1-nitro-5,6-dihydroxy-dihydronaphthalene  (cytosol)
   Genes: EPHX1

127. cytochrome P450 (1-nitronaphthalene), EC 1.14.14.1
   1-nitronaphthalene + 2 H+ + NADPH + O2 → 1-nitronaphthalene-7,8-oxide + H2O + NADP+  (cytosol)
   Genes: CYP3A43 or CYP3A5 or CYP2C18 or CYP1B1 or CYP2C9 or CYP2C8 or CYP1A1 or CYP3A4 or CYP3A7 or CYP2C19

128. 1-nitronaphthalene to 1-nitrosonaphthalene conversion
   1-nitronaphthalene + 3 H+ → 1-nitrosonaphthalene + H2O  (cytosol)

129. 1-nitrosonaphthalene to N-hydroxy-1-aminonaphthalene conversion
   1-nitrosonaphthalene + 2 H+ → N-hydroxy-1-aminonaphthalene  (cytosol)

130. N-hydroxy-1-aminonaphthalene to 1-naphthylamine conversion
   2 H+ + N-hydroxy-1-aminonaphthalene → 1-naphthylamine + H2O  (cytosol)

131. cytochrome P450 (1,1-dichloroethylene), EC 1.14.14.1
   1,1-dichloroethylene + H+ + NADPH + O2 → 2,2-dichloroacetaldehyde + H2O + NADP+  (cytosol)
   Genes: CYP3A43 or CYP3A5 or CYP2C18 or CYP1B1 or CYP2C9 or CYP2C8 or CYP1A1 or CYP3A4 or CYP3A7 or CYP2C19

132. 2,2-dichloroacetaldehyde hydrolysis
   2,2-dichloroacetaldehyde + H2O → 2,2-dichloro-1,1-ethanediol  (cytosol)

133. cytochrome P450 (1,1-dichloroethylene), EC 1.14.14.1
   1,1-dichloroethylene + H+ + NADPH + O2 → 1,1-dichloroethylene epoxide + H2O + NADP+  (cytosol)
   Genes: CYP3A43 or CYP3A5 or CYP2C18 or CYP1B1 or CYP2C9 or CYP2C8 or CYP1A1 or CYP3A4 or CYP3A7 or CYP2C19

134. cytochrome P450 (1,1-dichloroethylene), EC 1.14.14.1
   1,1-dichloroethylene + H+ + NADPH + O2 → chloroacetyl chloride + H2O + NADP+  (cytosol)
   Genes: CYP3A43 or CYP3A5 or CYP1B1 or CYP2C9 or CYP2C8 or CYP1A1 or CYP3A4 or CYP3A7 or CYP2C19

135. chloroacetyl chloride hydrolysis
   chloroacetyl chloride + H2O → chloride + chloroacetic acid + 2 H+  (cytosol)

136. 1,2-dibromoethane,NADPH:oxygen oxidoreductase (RH-hydroxylating or -epoxidizing), EC 1.14.14.1
   1,2-dibromoethane + NADPH + O2 → 2-bromoacetaldehyde + H2O + bromide + NADP+  (cytosol)
   Genes: CYP2E1

137. aryl sulfotransferase (PAPS), EC 2.8.2.1
   PAPS + PNP → 4-nitrophenyl-sulfate + H+ + PAP  (cytosol)
   Genes: SULT1A1 or SULT1A2 or SULT1A4 or SULT1A3

138. cytochrome P450 (debrisoquin), EC 1.14.13.-
   debrisoquin + H+ + NADPH + O2 → 4-hydroxy-debrisoquine + H2O + NADP+  (cytosol)
   Genes: CYP2C9 or CYP2C19

139. cytochrome P450 (PNP), EC 1.14.13.-
   H+ + NADPH + O2 + PNP → 4-nitrocatechol + H2O + NADP+  (cytosol)
   Genes: CYP2E1 or CYP3A4
   Evidence: PMID 9348445

140. alkane 1-monooxygenase (lauric acid), EC 1.14.15.3
   H+ + lauric acid + NADPH + O2 → 12-hydroxydodecanoic acid + H2O + NADP+  (cytosol)
   Genes: CYP4A22 or CYP4A11

141. alkane 1-monooxygenase (myristic acid), EC 1.14.15.3
   H+ + myristic acid + NADPH + O2 → 14-hydroxytetradecanoic acid + H2O + NADP+  (cytosol)
   Genes: CYP4A22 or CYP4A11

142. Hexadecanoic acid:fatty acid omega-hydroxylase, EC 1.14.15.3
   H+ + NADPH + O2 + palmitate → 16-hydroxyhexadecanoic acid + H2O + NADP+  (cytosol)
   Genes: CYP4A22 or CYP4A11 or CYP4V2
   Evidence: PMID 19661213

143. unspecific monooxygenase (coumarin), EC 1.14.14.1
   coumarin + H+ + NADPH + O2 → H2O + NADP+ + umbelliferone  (cytosol)
   Genes: CYP2A13 or CYP2A7 or CYP2A6

144. cytochrome P450 (antipyrine), EC 1.14.14.1
   antipyrine + H+ + NADPH + 0.5 O2 → edaravone + methanol + NADP+  (cytosol)
   Genes: CYP2C18

145. cytochrome P450 (omeprazole), EC 1.14.13.-
   H+ + NADPH + O2 + omeprazole → 5-hydroxy-omeprazole + H2O + NADP+  (cytosol)
   Genes: CYP2C19

146. cytochrome P450 (paclitaxel), EC 1.14.14.1
   H+ + NADPH + O2 + paclitaxel → 6-hydroxypaclitaxel + H2O + NADP+  (cytosol)
   Genes: CYP2C8

147. cytochrome P450 (tolbutamide), EC 1.14.13.-
   H+ + NADPH + O2 + tolbutamide → 4-hydroxy-tolbutamide + H2O + NADP+  (cytosol)
   Genes: CYP2C9

148. cytochrome P450 (nifedipine), EC 1.14.13.32
   H+ + NADPH + nifedipine + O2 → H2O + hydroxy-nifedipine + NADP+  (cytosol)
   Genes: CYP3A4

149. cytochrome P450 (ebastine), EC 1.14.14.1
   ebastine + H+ + NADPH + O2 → H2O + hydroxylated-ebastine + NADP+  (endoplasmic reticulum)
   Genes: CYP4F12

150. (R)-limonene 6-monooxygenase (limonene), EC 1.14.14.53
   H+ + limonene + NADPH + O2 → (-)-trans-carveol + H2O + NADP+  (cytosol)
   Genes: CYP2C9 or CYP2C19

151. cytochrome P450 (limonene), EC 1.14.14.-
   H+ + limonene + NADPH + O2 → H2O + NADP+ + perillyl alcohol  (cytosol)
   Genes: CYP2C9 or CYP2C19

152. cytochrome P450 ((+)-alpha-pinene), EC 1.14.14.-
   (+)-alpha-pinene + H+ + NADPH + O2 → alpha-pinene-oxide + H2O + NADP+  (cytosol)
   Genes: CYP2C9 or CYP2C19

153. 4-nitrophenyl phosphate phosphohydrolase, EC 3.1.3.1, 3.1.3.2, 3.1.3.41
   4-nitrophenyl-phosphate + H2O → Pi + PNP  (extracellular)
   Genes: ACP3 or ACP5 or ACP2 or ACP4 or PXYLP1 or ALPL or ACP6 or ALPP or ALPG or ALPI
   Evidence: PMID 11797369, 1730777, 388794

Boundary reactions, extracellular, leaves the system: lovastatin-hydroxyacid form; pitavastatin-M13.

Genes: CYP3A43, CYP2D6, CYP3A5, CYP2C18, CYP2E1, CYP2J2, CYP1B1, CYP2C9, CYP2C8, CYP1A1, CYP1A2, CYP4B1, CYP3A4, CYP3A7, CYP2S1, CYP4F11, CYP4Z1, CYP4F12, CYP4F8, CYP2B6, CYP2F1, CYP2A13, CYP2A7, CYP2A6, EPHX2, EPHX1, PRDX6, EPX, LPO, PXDN, CYP2C19, MGST1, GSTO2, GSTP1, MGST2, GSTM1, GSTM5, GSTM3, MGST3, GSTO1, GSTM4, GSTA4, GSTA3, GSTA5, GSTK1, GSTM2, GSTA1, GSTA2, DHDH, AKR1C2, AKR1C1, AKR1C3, AKR1C4, AKR7A2, AKR7A3, ALDH3B1, ALDH3A1, ALDH3B2, ALDH1A3, ADH6, ADH1A, ADH7, ADH5, ADH4, ADH1C, UGT2B10, UGT2A3, UGT2B28, UGT3A1, UGT2B4, UGT1A6, UGT3A2, UGT2B7, UGT2A1, UGT2B15, UGT2B17, UGT2B11, UGT1A5, UGT1A9, UGT1A1, UGT1A8, UGT1A10, UGT1A3, UGT1A7, UGT1A4, SULT2A1, CBR1, CBR3, GSTT2B, SULT1A1, SULT1A2, SULT1A4, SULT1A3, CYP4A22, CYP4A11, CYP4V2, ACP3, ACP5, ACP2, ACP4, PXYLP1, ALPL, ACP6, ALPP, ALPG, ALPI